One subsystem of SRR9222132.asm1 (Gibbons-Lab/2021_microbiome_course_data), a genome-scale metabolic model of an organism or community that the file does not name: 5 reactions and 10 genes.
The model file names no subsystems; reactions are grouped by the subsystem or pathway that their identifiers have in BiGG, VMH, KEGG or MetaCyc, so a group may be only a fragment of its pathway.

reaction | equation | compartment | EC | gene rule | PMID
CELLBpts_2 | Cellobiose [extracellular space] + 2 H+ [cytosol] + Phosphoenolpyruvate [cytosol] → Cellobiose 6 phosphate C12H21O14P [cytosol] + Pyruvate [cytosol] | several | - | k141_104_45 or (k141_104_42 and k141_104_45) | -
DACHpts | Diacetylchitobiose [extracellular space] + Phosphoenolpyruvate [cytosol] → Diacetylchitobiose-6-phosphate [cytosol] + Pyruvate [cytosol] | several | - | k141_104_45 | -
GLCADpts | Alpha D-glucose [extracellular space] + Phosphoenolpyruvate [cytosol] → Alpha-D-glucose 6 phosphate [cytosol] + Pyruvate [cytosol] | several | - | k141_70_41 or (k141_70_41 and k141_72_168) | -
D-sorbitol transport via PEP:Pyr PTS | Phosphoenolpyruvate [cytosol] + D-Sorbitol [extracellular space] → Pyruvate [cytosol] + D-Sorbitol 6-phosphate [cytosol] | several | - | (k141_72_160 and k141_72_161) or (k141_74_87 and k141_74_88) or (k141_72_160 and k141_72_161 and k141_72_162) | -
TGTpts | Phosphoenolpyruvate [cytosol] + Tagatose [extracellular space] → Pyruvate [cytosol] + D-Tagatose 6-phosphate [cytosol] | several | - | k141_114_26 | -

Genes: k141_104_45, k141_104_42, k141_70_41, k141_72_168, k141_72_160, k141_72_161, k141_74_87, k141_74_88, k141_72_162, k141_114_26

Subsystem: PEP-dependent transporter